One subsystem of lane121s003984_bin.1.p (franciscozorrilla/soil_auxo), a genome-scale metabolic model of an organism or community that the file does not name: 6 reactions and 8 genes.
The model file names no subsystems; reactions are grouped by the subsystem or pathway that their identifiers have in BiGG, VMH, KEGG or MetaCyc, so a group may be only a fragment of its pathway.

1. Alanine racemase, EC 5.1.1.1
   L-Alanine ⇌ D-Alanine  (cytosol)
   Genes: NODE_7_length_375619_cov_125_741824_24

2. L-alanine transaminase, EC 2.6.1.2
   2-Oxoglutarate + L-Alanine ⇌ L-Glutamate + Pyruvate  (cytosol)
   Genes: NODE_2_length_907216_cov_128_925318_673 or NODE_8_length_163312_cov_128_745680_51

3. Aspartate transaminase, EC 2.6.1.1
   2-Oxoglutarate + L-Aspartate ⇌ L-Glutamate + Oxaloacetate  (cytosol)
   Genes: NODE_1_length_1100848_cov_125_482903_143 or NODE_7_length_375619_cov_125_741824_144

4. L-asparaginase, EC 3.5.1.1, 3.5.1.38, 3.5.5.4
   L-Asparagine + H2O → L-Aspartate + Ammonium  (periplasm)
   Genes: NODE_2_length_907216_cov_128_925318_160

5. L-asparaginase, EC 3.5.1.1, 3.5.1.38, 3.5.5.4
   L-Asparagine + H2O → L-Aspartate + Ammonium  (cytosol)
   Genes: NODE_7_length_375619_cov_125_741824_249

6. Asparagine synthase (glutamine-hydrolysing), EC 6.3.5.4
   L-Aspartate + ATP + L-Glutamine + H2O → AMP + L-Asparagine + L-Glutamate + H+ + Diphosphate  (cytosol)
   Genes: NODE_11_length_46710_cov_119_608582_16

Subsystem: Alanine and Aspartate Metabolism